KBase model GCF_000212735.1: beta-Alanine metabolism
Organism: Haliscomenobacter hydrossis DSM 1100
5 reactions and 11 genes.
The model file names no subsystems; reactions are grouped by the subsystem or pathway that their identifiers have in BiGG, VMH, KEGG or MetaCyc, so a group may be only a fragment of its pathway.

1. 3-Oxopropanoate:NAD+ oxidoreductase (decarboxylating, CoA-acetylating) (rxn00501_c0), EC 1.2.1.18, 1.2.1.27
   NAD + CoA + 3-Oxopropanoate <=> NADH + CO2 + Acetyl-CoA  (cytosol)
   Genes: HALHY_RS25960

2. 3-Hydroxypropionyl-CoA hydro-lyase (rxn02181_c0), EC 4.2.1.116, 4.2.1.17
   3-Hydroxypropanoyl-CoA <=> H2O + Acrylyl-CoA  (cytosol)
   Genes: HALHY_RS25780 and HALHY_RS12185 and HALHY_RS02335

3. L-aspartate 1-carboxy-lyase (beta-alanine-forming) (rxn00346_c0), EC 4.1.1.11, 4.1.1.15
   L-Aspartate + H+ => CO2 + beta-Alanine  (cytosol)
   Genes: HALHY_RS16965

4. 3-aminopropanal:NAD+ oxidoreductase (rxn00653_c0), EC 1.2.1.-, 1.2.1.19, 1.2.1.3
   NADH + 2 H+ + beta-Alanine <=> H2O + NAD + 3-Aminopropanal  (cytosol)
   Genes: HALHY_RS22400 and HALHY_RS06490 and HALHY_RS08005 and HALHY_RS26085 and HALHY_RS25970

5. (R)-Pantoate:beta-alanine ligase (AMP-forming) (rxn01791_c0), EC 6.3.2.1
   ATP + beta-Alanine + Pantoate => PPi + AMP + 2 H+ + PAN  (cytosol)
   Genes: HALHY_RS13245